Drug metabolism - cytochrome P450 in Lactiplantibacillus plantarum
Subsystem of Lactobacillus plantarum strain PC520 (Tjmoutinho/Lactobacillus), a genome-scale metabolic model of Lactiplantibacillus plantarum. It holds 3 reactions and 5 genes.
The model file names no subsystems; reactions are grouped by the subsystem or pathway that their identifiers have in BiGG, VMH, KEGG or MetaCyc, so a group may be only a fragment of its pathway.

1. 4-hydroxy-5-phenyltetrahydro-1,3-oxazin-2-one:NAD+ oxidoreductase, EC 1.1.1.1
   NAD + 4-Hydroxy-5-phenyltetrahydro-1,3-oxazin-2-one ⇌ NADH + H+ + 5-Phenyl-1,3-oxazinane-2,4-dione  (cytosol)
   Genes: 1590_._289_._peg_._2461 or 1590_._289_._peg_._508 or 1590_._289_._peg_._808 or 1590_._289_._peg_._907 or 1590_._289_._peg_._979

2. alcophosphamide:NAD+ oxidoreductase, EC 1.1.1.1
   NADH + H+ + Aldophosphamide ⇌ NAD + Alcophosphamide  (cytosol)
   Genes: 1590_._289_._peg_._2461 or 1590_._289_._peg_._508 or 1590_._289_._peg_._808 or 1590_._289_._peg_._907 or 1590_._289_._peg_._979

3. 2-phenyl-1,3-propanediol monocarbamate:NAD+ oxidoreductase, EC 1.1.1.1
   NAD + 2-Phenyl-1,3-propanediol monocarbamate ⇌ NADH + H+ + 3-Carbamoyl-2-phenylpropionaldehyde  (cytosol)
   Genes: 1590_._289_._peg_._2461 or 1590_._289_._peg_._508 or 1590_._289_._peg_._808 or 1590_._289_._peg_._907 or 1590_._289_._peg_._979